A KEGG organism pathway
Organism: Sphingomonas melonis (Prokaryotes > Bacteria > Alphaproteobacteria > Sphingomonas) (part 1 of 3)
Projected from a reference pathway through KEGG orthologs, so not all of it need apply to this organism.

## Reaction sequence 1
Step 1: Pyruvate <=> (S)-2-Acetolactate. (S)-2-Acetolactate + CO2 <=> 2 Pyruvate (R00226, EC 2.2.1.6). Catalysed by acetolactate synthase I/II/III large subunit: BJP26_05190, BJP26_18130; acetolactate synthase I/III small subunit: BJP26_18125.
Step 2: (S)-2-Acetolactate <=> 3-Hydroxy-3-methyl-2-oxobutanoic acid (R05071, EC 1.1.1.86). Catalysed by ketol-acid reductoisomerase: BJP26_18120.
Step 3: 3-Hydroxy-3-methyl-2-oxobutanoic acid <=> (R)-2,3-Dihydroxy-3-methylbutanoate. (R)-2,3-Dihydroxy-3-methylbutanoate + NADP+ <=> 3-Hydroxy-3-methyl-2-oxobutanoic acid + NADPH + H+ (R04440, EC 1.1.1.86). Catalysed by ketol-acid reductoisomerase: BJP26_18120.
* Alternative to steps 2-3: (S)-2-Acetolactate => (R)-2,3-Dihydroxy-3-methylbutanoate. (R)-2,3-Dihydroxy-3-methylbutanoate + NADP+ <=> (S)-2-Acetolactate + NADPH + H+ (R04439, EC 1.1.1.86). Catalysed by ketol-acid reductoisomerase: BJP26_18120.
Step 4: (R)-2,3-Dihydroxy-3-methylbutanoate <=> 3-Methyl-2-oxobutanoic acid. (R)-2,3-Dihydroxy-3-methylbutanoate <=> 3-Methyl-2-oxobutanoic acid + H2O (R04441, EC 4.2.1.9). Catalysed by dihydroxy-acid dehydratase: BJP26_09180.
Step 5: 3-Methyl-2-oxobutanoic acid <=> L-Valine. L-Valine + 2-Oxoglutarate <=> 3-Methyl-2-oxobutanoic acid + L-Glutamate (R01214, EC 2.6.1.42). Catalysed by branched-chain amino acid aminotransferase: BJP26_16255.
Step 6: New starting compound: 2-Oxobutanoate <=> (S)-2-Aceto-2-hydroxybutanoate. Pyruvate + 2-Oxobutanoate <=> (S)-2-Aceto-2-hydroxybutanoate + CO2 (R08648, EC 2.2.1.6). Catalysed by acetolactate synthase I/II/III large subunit: BJP26_05190, BJP26_18130; acetolactate synthase I/III small subunit: BJP26_18125.
Step 7: (S)-2-Aceto-2-hydroxybutanoate <=> (R)-3-Hydroxy-3-methyl-2-oxopentanoate (R05069, EC 1.1.1.86). Catalysed by ketol-acid reductoisomerase: BJP26_18120.
Step 8: (R)-3-Hydroxy-3-methyl-2-oxopentanoate <=> (R)-2,3-Dihydroxy-3-methylpentanoate. (R)-2,3-Dihydroxy-3-methylpentanoate + NADP+ <=> (R)-3-Hydroxy-3-methyl-2-oxopentanoate + NADPH + H+ (R05068, EC 1.1.1.86). Catalysed by ketol-acid reductoisomerase: BJP26_18120.
Step 9: (R)-2,3-Dihydroxy-3-methylpentanoate <=> (S)-3-Methyl-2-oxopentanoic acid. (R)-2,3-Dihydroxy-3-methylpentanoate <=> (S)-3-Methyl-2-oxopentanoic acid + H2O (R05070, EC 4.2.1.9). Catalysed by dihydroxy-acid dehydratase: BJP26_09180.
Step 10: (S)-3-Methyl-2-oxopentanoic acid <=> L-Isoleucine. L-Isoleucine + 2-Oxoglutarate <=> (S)-3-Methyl-2-oxopentanoic acid + L-Glutamate (R02199, EC 2.6.1.42). Catalysed by branched-chain amino acid aminotransferase: BJP26_16255.

## Reaction sequence 2
Step 1: 5-Phospho-alpha-D-ribose 1-diphosphate <=> 1-(5-Phospho-D-ribosyl)-ATP. 1-(5-Phospho-D-ribosyl)-ATP + Diphosphate <=> ATP + 5-Phospho-alpha-D-ribose 1-diphosphate (R01071, EC 2.4.2.17). Catalysed by ATP phosphoribosyltransferase: BJP26_06715; ATP phosphoribosyltransferase regulatory subunit: BJP26_00100.
Step 2: 1-(5-Phospho-D-ribosyl)-ATP <=> Phosphoribosyl-AMP. 1-(5-Phospho-D-ribosyl)-ATP + H2O <=> Phosphoribosyl-AMP + Diphosphate (R04035, EC 3.6.1.31). Catalysed by phosphoribosyl-ATP pyrophosphohydrolase: BJP26_11160.
Step 3: Phosphoribosyl-AMP <=> 5-(5-Phospho-D-ribosylaminoformimino)-1-(5-phosphoribosyl)-imidazole-4-carboxamide. Phosphoribosyl-AMP + H2O <=> 5-(5-Phospho-D-ribosylaminoformimino)-1-(5-phosphoribosyl)-imidazole-4-carboxamide (R04037, EC 3.5.4.19). Catalysed by phosphoribosyl-AMP cyclohydrolase: BJP26_07855.
Step 4: 5-(5-Phospho-D-ribosylaminoformimino)-1-(5-phosphoribosyl)-imidazole-4-carboxamide <=> N-(5'-Phospho-D-1'-ribulosylformimino)-5-amino-1-(5''-phospho-D-ribosyl)-4-imidazolecarboxamide (R04640, EC 5.3.1.16). Catalysed by phosphoribosylformimino-5-aminoimidazole carboxamide ribotide isomerase: BJP26_11135.
Step 5: N-(5'-Phospho-D-1'-ribulosylformimino)-5-amino-1-(5''-phospho-D-ribosyl)-4-imidazolecarboxamide <=> D-erythro-1-(Imidazol-4-yl)glycerol 3-phosphate. N-(5'-Phospho-D-1'-ribulosylformimino)-5-amino-1-(5''-phospho-D-ribosyl)-4-imidazolecarboxamide + L-Glutamine <=> D-erythro-1-(Imidazol-4-yl)glycerol 3-phosphate + 1-(5'-Phosphoribosyl)-5-amino-4-imidazolecarboxamide + L-Glutamate (R04558, EC 4.3.2.10). Catalysed by imidazole glycerol-phosphate synthase subunit HisF: BJP26_11145; imidazole glycerol-phosphate synthase subunit HisH: BJP26_11125.
Step 6: D-erythro-1-(Imidazol-4-yl)glycerol 3-phosphate <=> 3-(Imidazol-4-yl)-2-oxopropyl phosphate. D-erythro-1-(Imidazol-4-yl)glycerol 3-phosphate <=> 3-(Imidazol-4-yl)-2-oxopropyl phosphate + H2O (R03457, EC 4.2.1.19). Catalysed by imidazoleglycerol-phosphate dehydratase: BJP26_11115.
Step 7: 3-(Imidazol-4-yl)-2-oxopropyl phosphate <=> L-Histidinol phosphate. L-Histidinol phosphate + 2-Oxoglutarate <=> 3-(Imidazol-4-yl)-2-oxopropyl phosphate + L-Glutamate (R03243, EC 2.6.1.9). Catalysed by histidinol-phosphate aminotransferase: BJP26_02945.
Step 8: L-Histidinol phosphate <=> L-Histidinol. L-Histidinol phosphate + H2O <=> L-Histidinol + Orthophosphate (R03013, EC 3.1.3.15). Catalysed by histidinol-phosphatase: BJP26_04135.
Step 9: L-Histidinol <=> L-Histidinal. L-Histidinol + NAD+ <=> L-Histidinal + NADH + H+ (R03012, EC 1.1.1.23). Catalysed by histidinol dehydrogenase: BJP26_06710.
Step 10: L-Histidinal <=> L-Histidine. L-Histidinal + H2O + NAD+ <=> L-Histidine + NADH + H+ (R01163, EC 1.1.1.23). Catalysed by histidinol dehydrogenase: BJP26_06710.

## Reaction sequence 3 (genes listed for only part of it)
Step 1: Phosphoenolpyruvate + D-Erythrose 4-phosphate <=> 2-Dehydro-3-deoxy-D-arabino-heptonate 7-phosphate. Phosphoenolpyruvate + D-Erythrose 4-phosphate + H2O <=> 2-Dehydro-3-deoxy-D-arabino-heptonate 7-phosphate + Orthophosphate (R01826, EC 2.5.1.54). Catalysed by 3-deoxy-7-phosphoheptulonate synthase: BJP26_07180.
Step 2: 2-Dehydro-3-deoxy-D-arabino-heptonate 7-phosphate <=> 3-Dehydroquinate. 2-Dehydro-3-deoxy-D-arabino-heptonate 7-phosphate <=> 3-Dehydroquinate + Orthophosphate (R03083, EC 4.2.3.4). Catalysed by 3-dehydroquinate synthase: BJP26_07555.
Step 3: 3-Dehydroquinate <=> 3-Dehydroshikimate. 3-Dehydroquinate <=> 3-Dehydroshikimate + H2O (R03084, EC 4.2.1.10). Catalysed by 3-dehydroquinate dehydratase II: BJP26_06020.
Step 4: 3-Dehydroshikimate <=> Shikimate. Reaction R02413. No gene is listed for this step.
Step 5: Shikimate <=> Shikimate 3-phosphate. ATP + Shikimate <=> ADP + Shikimate 3-phosphate (R02412, EC 2.7.1.71). Catalysed by shikimate kinase: BJP26_07560.
Step 6: Shikimate 3-phosphate <=> 5-O-(1-Carboxyvinyl)-3-phosphoshikimate. Phosphoenolpyruvate + Shikimate 3-phosphate <=> Orthophosphate + 5-O-(1-Carboxyvinyl)-3-phosphoshikimate (R03460, EC 2.5.1.19). Catalysed by 3-phosphoshikimate 1-carboxyvinyltransferase: BJP26_18010.
Step 7: 5-O-(1-Carboxyvinyl)-3-phosphoshikimate <=> Chorismate. 5-O-(1-Carboxyvinyl)-3-phosphoshikimate <=> Chorismate + Orthophosphate (R01714, EC 4.2.3.5). Catalysed by chorismate synthase: BJP26_00085.

## Reaction sequence 4
Step 1: Chorismate <=> Anthranilate. Chorismate + Ammonia <=> Anthranilate + Pyruvate + H2O (R00985, EC 4.1.3.27). Catalysed by anthranilate synthase component I: BJP26_10005; anthranilate synthase component II: BJP26_10015. Alternatively: Chorismate + L-Glutamine <=> Anthranilate + Pyruvate + L-Glutamate (R00986, EC 4.1.3.27). Catalysed by anthranilate synthase component I: BJP26_10005; anthranilate synthase component II: BJP26_10015.
Step 2: Anthranilate <=> N-(5-Phospho-D-ribosyl)anthranilate. N-(5-Phospho-D-ribosyl)anthranilate + Diphosphate <=> Anthranilate + 5-Phospho-alpha-D-ribose 1-diphosphate (R01073, EC 2.4.2.18). Catalysed by anthranilate phosphoribosyltransferase: BJP26_10020.
Step 3: N-(5-Phospho-D-ribosyl)anthranilate <=> 1-(2-Carboxyphenylamino)-1-deoxy-D-ribulose 5-phosphate (R03509, EC 5.3.1.24). Catalysed by phosphoribosylanthranilate isomerase: BJP26_07470, BJP26_16135.
Step 4: 1-(2-Carboxyphenylamino)-1-deoxy-D-ribulose 5-phosphate <=> Indoleglycerol phosphate. 1-(2-Carboxyphenylamino)-1-deoxy-D-ribulose 5-phosphate <=> Indoleglycerol phosphate + CO2 + H2O (R03508, EC 4.1.1.48). Catalysed by indole-3-glycerol phosphate synthase: BJP26_10025.
Step 5: Indoleglycerol phosphate <=> L-Tryptophan. L-Serine + Indoleglycerol phosphate <=> L-Tryptophan + D-Glyceraldehyde 3-phosphate + H2O (R02722, EC 4.2.1.20). Catalysed by tryptophan synthase alpha chain: BJP26_07460; tryptophan synthase beta chain: BJP26_07465.

## Reaction sequence 5
Step 1: Acetyl-CoA + Oxaloacetate <=> Citrate. Citrate + CoA <=> Acetyl-CoA + H2O + Oxaloacetate (R00351, EC 2.3.3.1, 2.3.3.5). Catalysed by citrate synthase: BJP26_10055; 2-methylcitrate synthase: BJP26_06485.
Step 2: Citrate <=> cis-Aconitate. Citrate <=> cis-Aconitate + H2O (R01325, EC 4.2.1.3). Catalysed by aconitate hydratase: BJP26_05885.
Step 3: cis-Aconitate <=> Isocitrate. Isocitrate <=> cis-Aconitate + H2O (R01900, EC 4.2.1.3). Catalysed by aconitate hydratase: BJP26_05885.
Step 4: Isocitrate <=> Glyoxylate. Isocitrate <=> Succinate + Glyoxylate (R00479, EC 4.1.3.1). Catalysed by isocitrate/methylisocitrate lyase: BJP26_06085.
Step 5: Acetyl-CoA + Glyoxylate <=> (S)-Malate. (S)-Malate + CoA <=> Acetyl-CoA + H2O + Glyoxylate (R00472, EC 2.3.3.9). Catalysed by malate synthase: BJP26_09010.
Step 6: (S)-Malate <=> Oxaloacetate. (S)-Malate + NAD+ <=> Oxaloacetate + NADH + H+ (R00342, EC 1.1.1.37). Catalysed by malate dehydrogenase: BJP26_07915.

## Reaction sequence 6
Step 1: L-Aspartate <=> 4-Phospho-L-aspartate. ATP + L-Aspartate <=> ADP + 4-Phospho-L-aspartate (R00480, EC 2.7.2.4). Catalysed by aspartate kinase: BJP26_03805.
Step 2: 4-Phospho-L-aspartate <=> L-Aspartate 4-semialdehyde. L-Aspartate 4-semialdehyde + Orthophosphate + NADP+ <=> 4-Phospho-L-aspartate + NADPH + H+ (R02291, EC 1.2.1.11). Catalysed by aspartate-semialdehyde dehydrogenase: BJP26_07270.
Step 3: L-Aspartate 4-semialdehyde <=> L-Homoserine. L-Homoserine + NAD+ <=> L-Aspartate 4-semialdehyde + NADH + H+ (R01773, EC 1.1.1.3). Catalysed by homoserine dehydrogenase: BJP26_05715. Alternatively: L-Homoserine + NADP+ <=> L-Aspartate 4-semialdehyde + NADPH + H+ (R01775, EC 1.1.1.3). Catalysed by homoserine dehydrogenase: BJP26_05715.
Step 4: L-Homoserine <=> O-Phospho-L-homoserine. ATP + L-Homoserine <=> ADP + O-Phospho-L-homoserine (R01771, EC 2.7.1.39). Catalysed by homoserine kinase type II: BJP26_01015.
Step 5: O-Phospho-L-homoserine <=> L-Threonine. O-Phospho-L-homoserine + H2O <=> L-Threonine + Orthophosphate (R01466, EC 4.2.3.1). Catalysed by threonine synthase: BJP26_00890, BJP26_01640.

## Reaction sequence 7 (genes listed for only part of it)
Step 1: Geranylgeranyl diphosphate <=> Prephytoene diphosphate. 2 Geranylgeranyl diphosphate <=> Diphosphate + Prephytoene diphosphate (R02065, EC 2.5.1.32). Catalysed by 15-cis-phytoene synthase: BJP26_05345.
Step 2: Prephytoene diphosphate <=> 15-cis-Phytoene. Prephytoene diphosphate <=> Diphosphate + 15-cis-Phytoene (R04218, EC 2.5.1.32). Catalysed by 15-cis-phytoene synthase: BJP26_05345.
Step 3: 15-cis-Phytoene <=> 15,9'-dicis-Phytofluene. Reaction R09653. No gene is listed for this step.
Step 4: 15,9'-dicis-Phytofluene <=> 9,15,9'-tricis-zeta-Carotene. Reaction R09654. No gene is listed for this step.
Step 5: 9,15,9'-tricis-zeta-Carotene <=> 9,9'-dicis-zeta-Carotene. Reaction R09655. No gene is listed for this step.
Step 6: 9,9'-dicis-zeta-Carotene <=> 7,9,9'-tricis-Neurosporene. Reaction R09656. No gene is listed for this step.
Step 7: 7,9,9'-tricis-Neurosporene <=> 7,9,7',9'-tetracis-Lycopene. Reaction R09658. No gene is listed for this step.
Step 8: 7,9,7',9'-tetracis-Lycopene <=> Lycopene. Reaction R07512. No gene is listed for this step.
Step 9: From the product of step 2: 15-cis-Phytoene <=> all-trans-Phytofluene. 15-cis-Phytoene + Acceptor <=> all-trans-Phytofluene + Reduced acceptor (R09692, EC 1.3.99.28, 1.3.99.29, 1.3.99.31). Catalysed by phytoene desaturase: BJP26_05325.
Step 10: all-trans-Phytofluene <=> all-trans-zeta-Carotene. all-trans-Phytofluene + Acceptor <=> all-trans-zeta-Carotene + Reduced acceptor (R04787, EC 1.3.99.28, 1.3.99.29, 1.3.99.31). Catalysed by phytoene desaturase: BJP26_05325.
Step 11: all-trans-zeta-Carotene <=> all-trans-Neurosporene. all-trans-zeta-Carotene + Reduced acceptor + Oxygen <=> all-trans-Neurosporene + 2 H2O + Acceptor (R04798, EC 1.3.99.26, 1.3.99.28, 1.3.99.31). Catalysed by phytoene desaturase: BJP26_05325.
Step 12: all-trans-Neurosporene <=> Lycopene. all-trans-Neurosporene + Reduced acceptor + Oxygen <=> Lycopene + Acceptor + 2 H2O (R04800, EC 1.3.99.26, 1.3.99.31). Catalysed by phytoene desaturase: BJP26_05325.

## Reaction sequence 8
Step 1: 3-Methyl-2-oxobutanoic acid + Acetyl-CoA <=> alpha-Isopropylmalate. alpha-Isopropylmalate + CoA <=> Acetyl-CoA + 3-Methyl-2-oxobutanoic acid + H2O (R01213, EC 2.3.3.13). Catalysed by 2-isopropylmalate synthase: BJP26_18110.
Step 2: alpha-Isopropylmalate <=> (2R,3S)-3-Isopropylmalate. alpha-Isopropylmalate <=> 2-Isopropylmaleate + H2O (R03968, EC 4.2.1.33). Catalysed by 3-isopropylmalate/(R)-2-methylmalate dehydratase large subunit: BJP26_17905; 3-isopropylmalate/(R)-2-methylmalate dehydratase small subunit: BJP26_17910. Then: (2R,3S)-3-Isopropylmalate <=> 2-Isopropylmaleate + H2O (R04001, EC 4.2.1.33). Catalysed by 3-isopropylmalate/(R)-2-methylmalate dehydratase large subunit: BJP26_17905; 3-isopropylmalate/(R)-2-methylmalate dehydratase small subunit: BJP26_17910.
Step 3: (2R,3S)-3-Isopropylmalate => 4-Methyl-2-oxopentanoate. (2R,3S)-3-Isopropylmalate + NAD+ <=> (2S)-2-Isopropyl-3-oxosuccinate + NADH + H+ (R04426, EC 1.1.1.85). Catalysed by 3-isopropylmalate dehydrogenase: BJP26_05770. Then: 4-Methyl-2-oxopentanoate + CO2 <=> (2S)-2-Isopropyl-3-oxosuccinate (R01652). Non-enzymatic.

## Reaction sequence 9
Step 1: Lycopene <=> gamma-Carotene (R05341, EC 5.5.1.19). Catalysed by lycopene beta-cyclase: BJP26_05320.
Step 2: gamma-Carotene <=> beta-Carotene (R03824, EC 5.5.1.19). Catalysed by lycopene beta-cyclase: BJP26_05320.
Step 3: beta-Carotene <=> beta-Cryptoxanthin. beta-Carotene + 2 Reduced ferredoxin + H+ + Oxygen <=> beta-Cryptoxanthin + 2 Oxidized ferredoxin + H2O (R07558, EC 1.14.15.24). Catalysed by beta-carotene 3-hydroxylase: BJP26_02830.
Step 4: beta-Cryptoxanthin <=> Zeaxanthin. beta-Cryptoxanthin + 2 Reduced ferredoxin + H+ + Oxygen <=> Zeaxanthin + 2 Oxidized ferredoxin + H2O (R07559, EC 1.14.15.24). Catalysed by beta-carotene 3-hydroxylase: BJP26_02830.

## Reaction sequence 10
Step 1: L-Serine <=> O-Acetyl-L-serine. L-Serine + Acetyl-CoA <=> O-Acetyl-L-serine + CoA (R00586, EC 2.3.1.30). Catalysed by serine O-acetyltransferase: BJP26_02800, BJP26_16095.
Step 2: O-Acetyl-L-serine + Hydrogen sulfide <=> L-Cysteine. O-Acetyl-L-serine + Hydrogen sulfide <=> L-Cysteine + Acetate (R00897, EC 2.5.1.47). Catalysed by cysteine synthase: BJP26_08685, BJP26_08815, BJP26_12305.

## Reaction sequence 11 (genes listed for only part of it)
Step 1: GTP <=> 2,5-Diamino-6-(5-phospho-D-ribosylamino)pyrimidin-4(3H)-one. GTP + 4 H2O <=> Formate + 2,5-Diamino-6-(5-phospho-D-ribosylamino)pyrimidin-4(3H)-one + 2 Orthophosphate (R00425, EC 3.5.4.25). Catalysed by GTP cyclohydrolase II: BJP26_03195; 3,4-dihydroxy 2-butanone 4-phosphate synthase / GTP cyclohydrolase II: BJP26_01955.
Step 2: 2,5-Diamino-6-(5-phospho-D-ribosylamino)pyrimidin-4(3H)-one <=> 5-Amino-6-(5'-phosphoribosylamino)uracil. 2,5-Diamino-6-(5-phospho-D-ribosylamino)pyrimidin-4(3H)-one + H2O <=> 5-Amino-6-(5'-phosphoribosylamino)uracil + Ammonia (R03459, EC 3.5.4.26). Catalysed by diaminohydroxyphosphoribosylaminopyrimidine deaminase / 5-amino-6-(5-phosphoribosylamino)uracil reductase: BJP26_01945.
Step 3: 5-Amino-6-(5'-phosphoribosylamino)uracil <=> 5-Amino-6-(5'-phospho-D-ribitylamino)uracil. 5-Amino-6-(5'-phospho-D-ribitylamino)uracil + NADP+ <=> 5-Amino-6-(5'-phosphoribosylamino)uracil + NADPH + H+ (R03458, EC 1.1.1.193). Catalysed by diaminohydroxyphosphoribosylaminopyrimidine deaminase / 5-amino-6-(5-phosphoribosylamino)uracil reductase: BJP26_01945.
Step 4: 5-Amino-6-(5'-phospho-D-ribitylamino)uracil <=> 5-Amino-6-(1-D-ribitylamino)uracil. Reaction R07280. No gene is listed for this step.
Step 5: New starting compound: D-Ribulose 5-phosphate <=> L-3,4-Dihydroxybutan-2-one 4-phosphate. D-Ribulose 5-phosphate <=> L-3,4-Dihydroxybutan-2-one 4-phosphate + Formate (R07281, EC 4.1.99.12). Catalysed by 3,4-dihydroxy 2-butanone 4-phosphate synthase / GTP cyclohydrolase II: BJP26_01955.
Step 6: 5-Amino-6-(1-D-ribitylamino)uracil + L-3,4-Dihydroxybutan-2-one 4-phosphate <=> 6,7-Dimethyl-8-(D-ribityl)lumazine. 5-Amino-6-(1-D-ribitylamino)uracil + L-3,4-Dihydroxybutan-2-one 4-phosphate <=> 6,7-Dimethyl-8-(D-ribityl)lumazine + 2 H2O + Orthophosphate (R04457, EC 2.5.1.78). Catalysed by 6,7-dimethyl-8-ribityllumazine synthase: BJP26_01960.
Step 7: 6,7-Dimethyl-8-(D-ribityl)lumazine <=> Riboflavin. 2 6,7-Dimethyl-8-(D-ribityl)lumazine <=> Riboflavin + 5-Amino-6-(1-D-ribitylamino)uracil (R00066, EC 2.5.1.9). Catalysed by riboflavin synthase: BJP26_01950.
Step 8: Riboflavin <=> FMN. ATP + Riboflavin <=> ADP + FMN (R00549, EC 2.7.1.26). Catalysed by riboflavin kinase / FMN adenylyltransferase: BJP26_05660.
Step 9: FMN <=> FAD. ATP + FMN <=> Diphosphate + FAD (R00161, EC 2.7.7.2). Catalysed by riboflavin kinase / FMN adenylyltransferase: BJP26_05660.

## Reaction sequence 12 (genes listed for only part of it)
Step 1: L-Glutamate <=> L-Glutamyl-tRNA(Glu). tRNA(Glu) + L-Glutamate + ATP <=> L-Glutamyl-tRNA(Glu) + Diphosphate + AMP (R05578, EC 6.1.1.17). Catalysed by glutamyl-tRNA synthetase: BJP26_02845, BJP26_10050.
Step 2: L-Glutamyl-tRNA(Glu) <=> (S)-4-Amino-5-oxopentanoate. Reaction R04109. No gene is listed for this step.
Step 3: (S)-4-Amino-5-oxopentanoate <=> 5-Aminolevulinate. Reaction R02272. No gene is listed for this step.
Step 4: 5-Aminolevulinate <=> Porphobilinogen. 2 5-Aminolevulinate <=> Porphobilinogen + 2 H2O (R00036, EC 4.2.1.24). Catalysed by porphobilinogen synthase: BJP26_08985.
Step 5: Porphobilinogen <=> Hydroxymethylbilane. 4 Porphobilinogen + H2O <=> Hydroxymethylbilane + 4 Ammonia (R00084, EC 2.5.1.61). Catalysed by hydroxymethylbilane synthase: BJP26_02335.
Step 6: Hydroxymethylbilane <=> Uroporphyrinogen III. Hydroxymethylbilane <=> Uroporphyrinogen III + H2O (R03165, EC 4.2.1.75). Catalysed by uroporphyrinogen-III synthase: BJP26_02340.
Step 7: Uroporphyrinogen III <=> Coproporphyrinogen III. Uroporphyrinogen III <=> Coproporphyrinogen III + 4 CO2 (R03197, EC 4.1.1.37). Catalysed by uroporphyrinogen decarboxylase: BJP26_03130.
Step 8: Coproporphyrinogen III <=> Protoporphyrinogen IX. Coproporphyrinogen III + Oxygen <=> Protoporphyrinogen IX + 2 CO2 + 2 H2O (R03220, EC 1.3.3.3). Catalysed by coproporphyrinogen III oxidase: BJP26_05355. Alternatively: Coproporphyrinogen III + 2 S-Adenosyl-L-methionine <=> Protoporphyrinogen IX + 2 CO2 + 2 L-Methionine + 2 5'-Deoxyadenosine (R06895, EC 1.3.98.3). Catalysed by oxygen-independent coproporphyrinogen III oxidase: BJP26_07045.
Step 9: Protoporphyrinogen IX => Protoporphyrin. Protoporphyrinogen IX + 3 Acceptor <=> Protoporphyrin + 3 Reduced acceptor (R12605, EC 1.3.99.-). Catalysed by protoporphyrinogen IX oxidase: BJP26_03125.
Step 10: Protoporphyrin <=> Heme. Protoporphyrin + Fe2+ <=> Heme + 2 H+ (R00310, EC 4.98.1.1). Catalysed by protoporphyrin/coproporphyrin ferrochelatase: BJP26_02120.

## Reaction sequence 13 (genes listed for only part of it)
Step 1: D-Glyceraldehyde 3-phosphate + Pyruvate <=> 1-Deoxy-D-xylulose 5-phosphate. Pyruvate + D-Glyceraldehyde 3-phosphate <=> 1-Deoxy-D-xylulose 5-phosphate + CO2 (R05636, EC 2.2.1.7). Catalysed by 1-deoxy-D-xylulose-5-phosphate synthase: BJP26_16200.
Step 2: 1-Deoxy-D-xylulose 5-phosphate <=> 2-C-Methyl-D-erythritol 4-phosphate. 2-C-Methyl-D-erythritol 4-phosphate + NADP+ <=> 1-Deoxy-D-xylulose 5-phosphate + NADPH + H+ (R05688, EC 1.1.1.267). Catalysed by 1-deoxy-D-xylulose-5-phosphate reductoisomerase: BJP26_18855.
Step 3: 2-C-Methyl-D-erythritol 4-phosphate <=> 4-(Cytidine 5'-diphospho)-2-C-methyl-D-erythritol. 2-C-Methyl-D-erythritol 4-phosphate + CTP <=> 4-(Cytidine 5'-diphospho)-2-C-methyl-D-erythritol + Diphosphate (R05633, EC 2.7.7.60). Catalysed by 2-C-methyl-D-erythritol 4-phosphate cytidylyltransferase / 2-C-methyl-D-erythritol 2,4-cyclodiphosphate synthase: ispDF (BJP26_08460).
Step 4: 4-(Cytidine 5'-diphospho)-2-C-methyl-D-erythritol <=> 2-Phospho-4-(cytidine 5'-diphospho)-2-C-methyl-D-erythritol. 4-(Cytidine 5'-diphospho)-2-C-methyl-D-erythritol + ATP <=> 2-Phospho-4-(cytidine 5'-diphospho)-2-C-methyl-D-erythritol + ADP (R05634, EC 2.7.1.148). Catalysed by 4-diphosphocytidyl-2-C-methyl-D-erythritol kinase: BJP26_08730.
Step 5: 2-Phospho-4-(cytidine 5'-diphospho)-2-C-methyl-D-erythritol <=> 2-C-Methyl-D-erythritol 2,4-cyclodiphosphate. 2-Phospho-4-(cytidine 5'-diphospho)-2-C-methyl-D-erythritol <=> 2-C-Methyl-D-erythritol 2,4-cyclodiphosphate + CMP (R05637, EC 4.6.1.12). Catalysed by 2-C-methyl-D-erythritol 4-phosphate cytidylyltransferase / 2-C-methyl-D-erythritol 2,4-cyclodiphosphate synthase: ispDF.
Step 6: 2-C-Methyl-D-erythritol 2,4-cyclodiphosphate <=> 1-Hydroxy-2-methyl-2-butenyl 4-diphosphate. 2-C-Methyl-D-erythritol 2,4-cyclodiphosphate + 2 Reduced ferredoxin <=> 1-Hydroxy-2-methyl-2-butenyl 4-diphosphate + H2O + 2 Oxidized ferredoxin (R08689, EC 1.17.7.1). Catalysed by (E)-4-hydroxy-3-methylbut-2-enyl-diphosphate synthase: BJP26_03885. Alternatively: 1-Hydroxy-2-methyl-2-butenyl 4-diphosphate + H2O + Oxidized flavodoxin <=> 2-C-Methyl-D-erythritol 2,4-cyclodiphosphate + Reduced flavodoxin (R10859, EC 1.17.7.3). Catalysed by (E)-4-hydroxy-3-methylbut-2-enyl-diphosphate synthase: BJP26_03885.
Step 7: 1-Hydroxy-2-methyl-2-butenyl 4-diphosphate <=> Isopentenyl diphosphate. 1-Hydroxy-2-methyl-2-butenyl 4-diphosphate + 2 Reduced ferredoxin + 2 H+ <=> Isopentenyl diphosphate + 2 Oxidized ferredoxin + H2O (R05884, EC 1.17.7.4). Catalysed by 4-hydroxy-3-methylbut-2-en-1-yl diphosphate reductase: BJP26_01010.
Step 8: Isopentenyl diphosphate <=> Dimethylallyl diphosphate. Reaction R01123. No gene is listed for this step.

## Reaction sequence 14 (genes listed for only part of it)
Step 1: L-Aspartate <=> 4-Phospho-L-aspartate. Reaction R00480 (BJP26_03805), as in step 1 of reaction sequence 6.
Step 2: 4-Phospho-L-aspartate <=> L-Aspartate 4-semialdehyde. Reaction R02291 (BJP26_07270), as in step 2 of reaction sequence 6.
Step 3: L-Aspartate 4-semialdehyde <=> (2S,4S)-4-Hydroxy-2,3,4,5-tetrahydrodipicolinate. L-Aspartate 4-semialdehyde + Pyruvate <=> (2S,4S)-4-Hydroxy-2,3,4,5-tetrahydrodipicolinate + H2O (R10147, EC 4.3.3.7). Catalysed by 4-hydroxy-tetrahydrodipicolinate synthase: BJP26_09230.
Step 4: (2S,4S)-4-Hydroxy-2,3,4,5-tetrahydrodipicolinate <=> 2,3,4,5-Tetrahydrodipicolinate. 2,3,4,5-Tetrahydrodipicolinate + NAD+ + H2O <=> (2S,4S)-4-Hydroxy-2,3,4,5-tetrahydrodipicolinate + NADH + H+ (R04198, EC 1.17.1.8). Catalysed by 4-hydroxy-tetrahydrodipicolinate reductase: BJP26_06450. Alternatively: 2,3,4,5-Tetrahydrodipicolinate + NADP+ + H2O <=> (2S,4S)-4-Hydroxy-2,3,4,5-tetrahydrodipicolinate + NADPH + H+ (R04199, EC 1.17.1.8). Catalysed by 4-hydroxy-tetrahydrodipicolinate reductase: BJP26_06450.
Step 5: 2,3,4,5-Tetrahydrodipicolinate <=> LL-2,6-Diaminoheptanedioate. Reaction R07613. No gene is listed for this step.
Step 6: LL-2,6-Diaminoheptanedioate <=> meso-2,6-Diaminoheptanedioate (R02735, EC 5.1.1.7). Catalysed by diaminopimelate epimerase: BJP26_01190.
Step 7: meso-2,6-Diaminoheptanedioate <=> L-Lysine. meso-2,6-Diaminoheptanedioate <=> L-Lysine + CO2 (R00451, EC 4.1.1.20). Catalysed by diaminopimelate decarboxylase: BJP26_01495, BJP26_17235.

## Reaction sequence 15 (genes listed for only part of it)
Step 1: Chorismate <=> 4-Hydroxybenzoate. Reaction R01302. No gene is listed for this step.
Step 2: 4-Hydroxybenzoate + all-trans-Polyprenyl diphosphate <=> 4-Hydroxy-3-polyprenylbenzoate. all-trans-Polyprenyl diphosphate + 4-Hydroxybenzoate <=> 4-Hydroxy-3-polyprenylbenzoate + Diphosphate (R05000, EC 2.5.1.39). Catalysed by 4-hydroxybenzoate polyprenyltransferase: BJP26_08145.
Step 3: 4-Hydroxy-3-polyprenylbenzoate <=> 2-Polyprenylphenol. Reaction R04985. No gene is listed for this step.
Step 4: 2-Polyprenylphenol <=> 2-Polyprenyl-6-hydroxyphenol. Reaction R08768. No gene is listed for this step.
Step 5: 2-Polyprenyl-6-hydroxyphenol <=> 2-Polyprenyl-6-methoxyphenol. 2-Polyprenyl-6-hydroxyphenol + S-Adenosyl-L-methionine <=> 2-Polyprenyl-6-methoxyphenol + S-Adenosyl-L-homocysteine (R08769, EC 2.1.1.222). Catalysed by 2-polyprenyl-6-hydroxyphenyl methylase / 3-demethylubiquinone-9 3-methyltransferase: BJP26_03800.
Step 6: 2-Polyprenyl-6-methoxyphenol <=> 2-Methoxy-6-all-trans-polyprenyl-1,4-benzoquinol. 2-Polyprenyl-6-methoxyphenol + Oxygen <=> 2-Methoxy-6-all-trans-polyprenyl-1,4-benzoquinol + H2O (R12658, EC 1.14.13.-). Catalysed by 2-octaprenyl-6-methoxyphenol hydroxylase: BJP26_03235.

Name of this pathway: Biosynthesis of secondary metabolites - Sphingomonas melonis
KEGG pathway smy01110
Class: Pathway map
